S-methyl-5-thio-alpha-D-ribose 1-phosphate degradation II in an organism or community that the file does not name
Subsystem of LPlantarum (Anna-cell/mimeco), a genome-scale metabolic model of an organism or community that the file does not name. It holds 3 reactions and 3 genes.

- MTTL + O-Acetyl-L-homoserine -> H+ + L-Methionine + Acetate in the cytosol. O-acetyl-L-homoserine:methanethiol 3-amino-3-carboxypropyltransferase (EC 2.5.1.49), encoded by WP_003643702.1 or WP_022638783.1. KEGG R00651; MetaNetX MNXR95634.
- O-Acetyl-L-homoserine + H2S -> Acetate + Homocysteine in the cytosol. O-acetyl-L-homoserine:hydrogen sulfide S-(3-amino-3-carboxypropyl)transferase (EC 2.5.1.49), encoded by WP_003643702.1 or WP_022638783.1. KEGG R01287; MetaNetX MNXR95631.
- O-Acetyl-L-serine + H2S2O3 + trdrd -> H+ + Acetate + L-Cysteine + Sulfite + trdox in the cytosol. O3-acetyl-L-serine:thiosulfate 2-amino-2-carboxyethyltransferase (reducing, L-cysteine-forming) (EC 2.5.1.49), encoded by WP_003641836.1 or WP_003643702.1 or WP_022638783.1. KEGG R04859; MetaNetX MNXR95636.

Genes: WP_003643702.1, WP_022638783.1, WP_003641836.1